# Cardiolipin Biosynthesis CL(a-13:0/i-13:0/a-17:0/i-20:0)[rac] (SMP0379493, PW386963)

Organism: Homo sapiens
Category: Metabolite Pathway / Metabolic

## Description
Cardiolipin (CL) is an important component of the inner mitochondrial membrane where it constitutes about 20% of the total lipid composition. It is essential for the optimal function of numerous enzymes that are involved in mitochondrial energy metabolism (Wikipedia). Cardiolipin biosynthesis occurs mainly in the mitochondria, but there also exists an alternative synthesis route for CDP-diacylglycerol that takes place in the endoplasmic reticulum. This second route may supplement this pathway. All membrane-localized enzymes are coloured dark green in the image. First, dihydroxyacetone phosphate (or glycerone phosphate) from glycolysis is used by the cytosolic enzyme glycerol-3-phosphate dehydrogenase [NAD(+)] to synthesize sn-glycerol 3-phosphate. Second, the mitochondrial outer membrane enzyme glycerol-3-phosphate acyltransferase esterifies an acyl-group to the sn-1 position of sn-glycerol 3-phosphate to form 1-acyl-sn-glycerol 3-phosphate (lysophosphatidic acid or LPA). Third, the enzyme 1-acyl-sn-glycerol-3-phosphate acyltransferase converts LPA into phosphatidic acid (PA or 1,2-diacyl-sn-glycerol 3-phosphate) by esterifying an acyl-group to the sn-2 position of the glycerol backbone. PA is then transferred to the inner mitochondrial membrane to continue cardiolipin synthesis. Fourth, magnesium-dependent phosphatidate cytidylyltransferase catalyzes the conversion of PA into CDP-diacylglycerol. Fifth, CDP-diacylglycerol--glycerol-3-phosphate 3-phosphatidyltransferase synthesizes phosphatidylglycerophosphate (PGP). Sixth, phosphatidylglycerophosphatase and protein-tyrosine phosphatase dephosphorylates PGP to form phosphatidylglycerol (PG). Last, cardiolipin synthase catalyzes the synthesis of cardiolipin by transferring a phosphatidyl group from a second CDP-diacylglycerol to PG. It requires a divalent metal cation cofactor.

## Proteins
Glycerol-3-phosphate dehydrogenase [NAD(+)], cytoplasmic (GPD1, P21695); 1-Acyl-sn-glycerol-3-phosphate acyltransferase epsilon (AGPAT5, Q9NUQ2); Phosphatidate cytidylyltransferase 2 (CDS2, O95674); CDP-diacylglycerol--glycerol-3-phosphate 3-phosphatidyltransferase, mitochondrial (PGS1, Q32NB8); Phosphatidylglycerophosphatase and protein-tyrosine phosphatase 1 (PTPMT1, Q8WUK0); Cardiolipin synthase (CRLS1, Q9UJA2); Glycerol-3-phosphate acyltransferase

## Genes in the diagram
GPAM

## Metabolites
Anteisotridecanoyl-CoA; CDP-DG(a-13:0/i-13:0); CDP-DG(a-17:0/i-20:0); Coenzyme A; Cytidine monophosphate; Cytidine triphosphate; Dihydroxyacetone phosphate; Glycerol 3-phosphate; Hydrogen Ion; Isotridecanoyl-CoA; LysoPA(a-13:0/0:0); NAD; NADH; PA(a-13:0/i-13:0); PG(16:0/16:0); PGP(a-13:0/i-13:0); Phosphate; Pyrophosphate; Water

## Reactions among these elements
1. Dihydroxyacetone phosphate + NADH => Glycerol 3-phosphate + NAD; catalyst: Glycerol-3-phosphate dehydrogenase [NAD(+)], cytoplasmic (GPD1)
2. Anteisotridecanoyl-CoA + Glycerol 3-phosphate => Coenzyme A + LysoPA(a-13:0/0:0); catalyst: Glycerol-3-phosphate acyltransferase (GPAM)
3. LysoPA(a-13:0/0:0) + Isotridecanoyl-CoA => PA(a-13:0/i-13:0) + Coenzyme A; catalyst: 1-Acyl-sn-glycerol-3-phosphate acyltransferase epsilon (AGPAT5)
4. Cytidine triphosphate + PA(a-13:0/i-13:0) => Pyrophosphate + CDP-DG(a-13:0/i-13:0); catalyst: Phosphatidate cytidylyltransferase 2 (CDS2)
5. CDP-DG(a-13:0/i-13:0) + Glycerol 3-phosphate => PGP(a-13:0/i-13:0) + Cytidine monophosphate; catalyst: CDP-diacylglycerol--glycerol-3-phosphate 3-phosphatidyltransferase, mitochondrial (PGS1)

## References
PMID 16678169, PMID 21173190, PMID 18238778, PMID 16460752, PMID 24549054, PMID 7772607, PMID 14702039, PMID 17974005